# Pentose and glucuronate interconversions - Escherichia coli LF82
KEGG pathway elf00040
Organism: Escherichia coli LF82 (Prokaryotes > Bacteria > Enterobacteria > Escherichia)
The steps and any description are KEGG's general ones. This genome's genes are matched to them by orthology.
Class: Metabolism > Carbohydrate metabolism

Glucuronate degradation, glucuronate => pyruvate + glyceraldehyde-3P (module M00061, complete in this genome):
Step 1: D-Glucuronate <=> D-Fructuronate (R01482, EC 5.3.1.12). Catalysed by glucuronate isomerase: uxac (LF82_2402).
Step 2: D-Fructuronate <=> D-Mannonate. D-Mannonate + NAD+ <=> D-Fructuronate + NADH + H+ (R02454, EC 1.1.1.57). Catalysed by fructuronate reductase: uxuB (LF82_2404), ydfI (LF82_2831).
Step 3: D-Mannonate <=> 2-Dehydro-3-deoxy-D-gluconate. D-Mannonate <=> 2-Dehydro-3-deoxy-D-gluconate + H2O (R05606, EC 4.2.1.8). Catalysed by mannonate dehydratase: uxuA (LF82_2403); mannonate dehydratase: rspA (LF82_2027), rspA (LF82_2028).
Step 4: 2-Dehydro-3-deoxy-D-gluconate <=> 2-Dehydro-3-deoxy-6-phospho-D-gluconate. ATP + 2-Dehydro-3-deoxy-D-gluconate <=> ADP + 2-Dehydro-3-deoxy-6-phospho-D-gluconate (R01541, EC 2.7.1.45). Catalysed by 2-dehydro-3-deoxygluconokinase: kdgK (LF82_1142).
Step 5: 2-Dehydro-3-deoxy-6-phospho-D-gluconate <=> Pyruvate + D-Glyceraldehyde 3-phosphate. 2-Dehydro-3-deoxy-6-phospho-D-gluconate <=> D-Glyceraldehyde 3-phosphate + Pyruvate (R05605, EC 4.1.2.14). Catalysed by 2-dehydro-3-deoxyphosphogluconate aldolase / (4S)-4-hydroxy-2-oxoglutarate aldolase: eda (LF82_0546).

Galacturonate degradation, bacteria, galacturonate => pyruvate + glyceraldehyde-3P (module M00631, complete in this genome):
Step 1: D-Galacturonate <=> D-Tagaturonate (R01983, EC 5.3.1.12). Catalysed by glucuronate isomerase: uxac.
Step 2: D-Tagaturonate => D-Altronate. D-Altronate + NAD+ <=> D-Tagaturonate + NADH + H+ (R02555, EC 1.1.1.58). Catalysed by tagaturonate reductase: uxaB (LF82_2401).
Step 3: D-Altronate => 2-Dehydro-3-deoxy-D-gluconate. D-Altronate <=> 2-Dehydro-3-deoxy-D-gluconate + H2O (R01540, EC 4.2.1.7). Catalysed by altronate hydrolase: uxaA (LF82_2400).
Step 4: 2-Dehydro-3-deoxy-D-gluconate <=> 2-Dehydro-3-deoxy-6-phospho-D-gluconate. Reaction R01541 (kdgK), as in step 4 of module M00061.
Step 5: 2-Dehydro-3-deoxy-6-phospho-D-gluconate <=> Pyruvate + D-Glyceraldehyde 3-phosphate. Reaction R05605 (eda), as in step 5 of module M00061.

Further reactions:
- UDP-glucose <=> UDP-glucuronate. UDP-glucose + H2O + 2 NAD+ <=> UDP-glucuronate + 2 NADH + 2 H+ (R00286, EC 1.1.1.22). Catalysed by UDPglucose 6-dehydrogenase: ugd (LF82_2358).
- beta-D-Glucuronoside => D-Glucuronate. H2O + beta-D-Glucuronoside <=> D-Glucuronate + Alcohol (R01478, EC 3.2.1.31). Catalysed by beta-glucuronidase: uidA (LF82_2368).
- Xylitol <=> D-Xylulose. Xylitol + NAD+ <=> D-Xylulose + NADH + H+ (R01896, EC 1.1.1.14). Catalysed by L-iditol 2-dehydrogenase: ydjJ (LF82_2896).
- D-Xylulose <=> D-Xylulose 5-phosphate. ATP + D-Xylulose <=> ADP + D-Xylulose 5-phosphate (R01639, EC 2.7.1.17). Catalysed by xylulokinase: xylB (LF82_2454).
- Pectin => Pectate. Pectin + n H2O <=> n Methanol + Pectate (R02362, EC 3.1.1.11). Catalysed by pectinesterase: ybhC (LF82_2620).
- D-Glucose 1-phosphate => UDP-glucose. UTP + D-Glucose 1-phosphate <=> Diphosphate + UDP-glucose (R00289, EC 2.7.7.9). Catalysed by UTP--glucose-1-phosphate uridylyltransferase: galF (LF82_0793), galU (LF82_0800).
- L-Gulonate <=> D-Fructuronate. L-Gulonate + NAD+ <=> D-Fructuronate + NADH + H+ (R10848, EC 1.1.1.380). Catalysed by L-gulonate 5-dehydrogenase: rspB (LF82_2029).
- 3-Dehydro-L-gulonate <=> (4R,5S)-4,5,6-Trihydroxy-2,3-dioxohexanoate. 3-Dehydro-L-gulonate + NAD+ <=> (4R,5S)-4,5,6-Trihydroxy-2,3-dioxohexanoate + NADH + H+ (R02637, EC 1.1.1.130). Catalysed by 3-dehydro-L-gulonate 2-dehydrogenase: yiaK (LF82_3339).
- 3-Dehydro-L-gulonate <=> (4R,5S)-4,5,6-Trihydroxy-2,3-dioxohexanoate. 3-Dehydro-L-gulonate + NADP+ <=> (4R,5S)-4,5,6-Trihydroxy-2,3-dioxohexanoate + NADPH + H+ (R02639, EC 1.1.1.130). Catalysed by 3-dehydro-L-gulonate 2-dehydrogenase: yiaK.
- 3-Dehydro-L-gulonate => 3-Dehydro-L-gulonate 6-phosphate. 3-Dehydro-L-gulonate + ATP <=> 3-Dehydro-L-gulonate 6-phosphate + ADP (R07127, EC 2.7.1.53). Catalysed by L-xylulokinase: lyx (LF82_1250).
- 3-Dehydro-L-gulonate 6-phosphate => L-Xylulose 5-phosphate. 3-Dehydro-L-gulonate 6-phosphate + H+ <=> L-Xylulose 5-phosphate + CO2 (R07125, EC 4.1.1.85). Catalysed by 3-dehydro-L-gulonate-6-phosphate decarboxylase: ulad (LF82_2375), sgbH (LF82_2128).
- L-Xylulose <=> L-Xylulose 5-phosphate. ATP + L-Xylulose <=> ADP + L-Xylulose 5-phosphate (R01901, EC 2.7.1.53). Catalysed by L-xylulokinase: lyx.
- L-Xylulose <=> L-Xylulose 1-phosphate. ATP + L-Xylulose <=> ADP + L-Xylulose 1-phosphate (R01902, EC 2.7.1.5). Catalysed by rhamnulokinase: rhaB (LF82_1865).
- L-Xylulose 1-phosphate <=> Glycerone phosphate + Glycolaldehyde (R01785, EC 4.1.2.19). Catalysed by rhamnulose-1-phosphate aldolase: rhad (LF82_1866).
- D-Xylose <=> D-Xylulose (R01432, EC 5.3.1.5). Catalysed by xylose isomerase: xylA (LF82_2453).
- D-Xylulose <=> D-Lyxose (R01898, EC 5.3.1.15). Catalysed by D-lyxose ketol-isomerase: LF82_564.
- 5-Dehydro-4-deoxy-D-glucuronate <=> (4S)-4,6-Dihydroxy-2,5-dioxohexanoate (R04383, EC 5.3.1.17). Catalysed by 4-deoxy-L-threo-5-hexosulose-uronate ketol-isomerase: kduI (LF82_1155).
- 2-Dehydro-3-deoxy-D-gluconate <=> (4S)-4,6-Dihydroxy-2,5-dioxohexanoate. 2-Dehydro-3-deoxy-D-gluconate + NAD+ <=> (4S)-4,6-Dihydroxy-2,5-dioxohexanoate + NADH + H+ (R01542, EC 1.1.1.127). Catalysed by 2-dehydro-3-deoxy-D-gluconate 5-dehydrogenase: kduD (LF82_1154).
- D-Ribulose 5-phosphate <=> D-Xylulose 5-phosphate (R01529, EC 5.1.3.1). Catalysed by ribulose-phosphate 3-epimerase: LF82_321, rpe (LF82_1920).
- D-Arabinose <=> D-Ribulose (R01577, EC 5.3.1.3). Catalysed by L-fucose/D-arabinose isomerase: fucI (LF82_0770).
- D-Ribulose <=> D-Ribulose 5-phosphate. ATP + D-Ribulose <=> ADP + D-Ribulose 5-phosphate (R01526, EC 2.7.1.16). Catalysed by L-ribulokinase: araB (LF82_0106).
- D-Ribulose => D-Ribulose 1-phosphate. ATP + D-Ribulose <=> ADP + D-Ribulose 1-phosphate (R12695, EC 2.7.1.51). Catalysed by L-fuculokinase: fucK (LF82_0771).
- D-Ribulose 1-phosphate <=> Glycerone phosphate + Glycolaldehyde (R12696, EC 4.1.2.17). Catalysed by L-fuculose-phosphate aldolase: fucA (LF82_0769).
- L-Arabinose <=> L-Ribulose (R01761, EC 5.3.1.4). Catalysed by L-arabinose isomerase: araA (LF82_0105).
- L-Ribulose <=> L-Ribulose 5-phosphate. ATP + L-Ribulose <=> ADP + L-Ribulose 5-phosphate (R02439, EC 2.7.1.16). Catalysed by L-ribulokinase: araB.
- L-Ribulose 5-phosphate <=> L-Xylulose 5-phosphate (R03244, EC 5.1.3.22). Catalysed by L-ribulose-5-phosphate 3-epimerase: ulae (LF82_2376), sgbU (LF82_2129).
- L-Ribulose 5-phosphate <=> D-Xylulose 5-phosphate (R05850, EC 5.1.3.4). Catalysed by L-ribulose-5-phosphate 4-epimerase: arad (LF82_0108), ulaF (LF82_2377), sgbE (LF82_2127).

Modules complete in this genome:
- Glucuronate degradation, glucuronate => pyruvate + glyceraldehyde-3P (M00061)
- Galacturonate degradation, bacteria, galacturonate => pyruvate + glyceraldehyde-3P (M00631)
